A KEGG organism pathway
Organism: Alicycliphilus denitrificans K601 (Prokaryotes > Bacteria > Betaproteobacteria > Alicycliphilus)
Derived from the reference map by orthology, which does not show that the pathway is active here.

Reactions
D-Glucose 1-phosphate => dTDP-glucose. dTTP + D-Glucose 1-phosphate <=> Diphosphate + dTDP-glucose (R02328, EC 2.7.7.24). Catalysed by glucose-1-phosphate thymidylyltransferase: Alide2_0609.
dTDP-glucose => dTDP-4-oxo-6-deoxy-D-glucose. dTDP-glucose <=> dTDP-4-oxo-6-deoxy-D-glucose + H2O (R06513, EC 4.2.1.46). Catalysed by dTDP-glucose 4,6-dehydratase: Alide2_0607.

Compounds on the reference map, across all species
D-Glucose 1-phosphate; dTDP-glucose; dTDP-4-amino-4,6-dideoxy-D-glucose; Acarbose; dTDP-4-oxo-6-deoxy-D-glucose; Validamycin A; 2-epi-5-epi-Valiolone; 2-epi-5-epi-Valiolone 7-phosphate; 5-epi-Valiolone 7-phosphate; 5-epi-Valiolone; 2-Keto-5-epi-valiolone; Valienone; Valienone 7-phosphate; Salbostatin; Cetoniacytone A; Validoxylamine A; alpha-D-Sedoheptulopyranose 7-phosphate; Acarbose 7IV-phosphate; 5-epi-Valiolol 7-phosphate; 1-epi-Valienol 7-phosphate; 1,7-Diphospho-1-epi-valienol; NDP-1-epi-valienol 7-phosphate; dTDP-acarviose-7-phosphate; 1-epi-Valienol 1-phosphate; NDP-1-epi-valienol; Salbostatin 6'-phosphate; Validamine 7-phosphate; Validone 7-phosphate; Validoxylamine A 7'-phosphate; 2-Amino-5-epi-valiolone; 2-Aminovalienone; Cetoniacytone B; Validamycin B; Valienol 1-phosphate; GDP-valienol; Valienol 7-phosphate

Name of this pathway: Acarbose and validamycin biosynthesis - Alicycliphilus denitrificans K601
KEGG pathway adk00525
Class: Metabolism > Biosynthesis of other secondary metabolites

Related pathways
Pentose phosphate pathway; Amino sugar and nucleotide sugar metabolism
